One subsystem of . (ModelSEED/MicrobiomeNotebooks), a genome-scale metabolic model of Parabacteroides merdae ATCC 43184: 3 reactions and 2 genes.
The model file names no subsystems; reactions are grouped by the subsystem or pathway that their identifiers have in BiGG, VMH, KEGG or MetaCyc, so a group may be only a fragment of its pathway.

1. 1D-myo-Inositol 1-phosphate phosphohydrolase, EC 3.1.3.25
   H2O + Inositol 1-phosphate → Phosphate + L-Inositol  (cytosol)
   Genes: JJMMAK_16755

2. 1D-myo-Inositol 4-phosphate phosphohydrolase, EC 3.1.3.25
   H2O + Inositol 4-phosphate → Phosphate + L-Inositol  (cytosol)
   Genes: JJMMAK_16755

3. 2,4,6/3,5-Pentahydroxycyclohexanone hydro-lyase, EC 4.2.1.44
   2-Inosose → H2O + DKDI  (cytosol)
   Genes: JJMMAK_10415

Subsystem: Inositol phosphate metabolism